beta-Alanine metabolism in Thermoanaerobacter wiegelii Rt8.B1
Subsystem of Path2Models BMID000000141613, a genome-scale metabolic model of Thermoanaerobacter wiegelii Rt8.B1. It holds 3 reactions and 3 genes.
The model assigns no subsystems; reactions are grouped by the KEGG pathway of their KEGG reaction, so a group may be only a fragment of its pathway. Arrows are two-way because the pipeline did not curate directions.

1. S-adenosylmethioninamine:spermidine 3-aminopropyltransferase (MNXR4895_i), EC 2.5.1.16, 2.5.1.22
   H(+) + 5'-S-methyl-5'-thioadenosine + spermine(4+) <=> spermidine(3+) + S-adenosylmethioninaminium  (intracellular)
   Genes: Thewi_1288

2. (R)-Pantoate:beta-alanine ligase (AMP-forming) (MNXR4088_i), EC 6.3.2.1
   H(+) + diphosphate(3-) + AMP + (R)-pantothenate <=> beta-alanine zwitterion + ATP + (R)-pantoate  (intracellular)
   Genes: Thewi_0541

3. L-aspartate 1-carboxy-lyase (beta-alanine-forming) (MNXR855_i), EC 4.1.1.11, 4.1.1.15
   H(+) + L-aspartate(1-) <=> CO(2) + beta-alanine zwitterion  (intracellular)
   Genes: Thewi_0540